One subsystem of KBase model GCF_001013905.1, a genome-scale metabolic model of Streptomyces leeuwenhoekii: 17 reactions and 24 genes.
The model file names no subsystems; reactions are grouped by the subsystem or pathway that their identifiers have in BiGG, VMH, KEGG or MetaCyc, so a group may be only a fragment of its pathway.

1. 5-Amino-2-oxopentanoate:2-oxoglutarate aminotransferase, EC 2.6.1.9
   2-Oxoglutarate + L-histidinol-phosphate <-> L-Glutamate + imidazole acetol-phosphate  (cytosol)
   Genes: ABM27_RS26625 and ABM27_RS19360

2. N-Formyl-L-glutamate amidohydrolase, EC 3.5.1.68
   H2O + N-Formyl-L-glutamate <-> L-Glutamate + Formate  (cytosol)
   Genes: ABM27_RS05345 or ABM27_RS22165

3. N-Formimino-L-glutamate formiminohydrolase, EC 3.5.3.8
   L-Glutamate + Formamide -> H2O + N-Formimino-L-glutamate  (cytosol)
   Genes: ABM27_RS32100

4. N-Formimino-L-glutamate iminohydrolase, EC 3.5.3.13
   H2O + N-Formimino-L-glutamate <-> NH3 + N-Formyl-L-glutamate  (cytosol)
   Genes: ABM27_RS22170

5. 1-(5-phospho-D-ribosyl)-ATP:diphosphate phospho-alpha-D-ribosyl-transferase, EC 2.4.2.17
   ATP + PRPP -> PPi + H+ + Phosphoribosyl-ATP  (cytosol)
   Genes: ABM27_RS29490

6. Phosphoribosyl-ATP pyrophosphohydrolase, EC 3.6.1.31
   H2O + Phosphoribosyl-ATP -> PPi + 2 H+ + Phosphoribosyl-AMP  (cytosol)
   Genes: ABM27_RS26665 and ABM27_RS29485

7. 1-(5-phospho-D-ribosyl)-AMP 1,6-hydrolase, EC 3.5.4.19
   H2O + Phosphoribosyl-AMP <-> phosphoribosylformiminoaicar-phosphate  (cytosol)
   Genes: ABM27_RS26665 and ABM27_RS29485

8. N-(5'-Phospho-D-ribosylformimino)-5-amino-1- (5''-phospho-D-ribosyl)-4-imidazolecarboxamide ketol-isomerase, EC 5.3.1.16
   H+ + phosphoribosylformiminoaicar-phosphate <-> phosphoribulosylformimino-AICAR-phosphate  (cytosol)
   Genes: ABM27_RS26645

9. Imidazole-glycerol-3-phosphate synthase, EC 2.4.2.-, 4.1.3.-, 4.3.2.10
   L-Glutamine + phosphoribulosylformimino-AICAR-phosphate -> L-Glutamate + 2 H+ + D-erythro-imidazol-glycerol-phosphate + AICAR  (cytosol)
   Genes: ABM27_RS26655 and ABM27_RS26640

10. D-erythro-1-(Imidazol-4-yl)glycerol 3-phosphate hydro-lyase, EC 4.2.1.19
   D-erythro-imidazol-glycerol-phosphate -> H2O + imidazole acetol-phosphate  (cytosol)
   Genes: ABM27_RS26630

11. L-Histidinol-phosphate phosphohydrolase, EC 3.1.3.15
   H2O + L-histidinol-phosphate -> Phosphate + L-Histidinol  (cytosol)
   Genes: ABM27_RS13850 or ABM27_RS08625

12. L-Histidinol:NAD+ oxidoreductase, EC 1.1.1.23
   NAD + L-Histidinol <-> NADH + H+ + L-Histidinal  (cytosol)
   Genes: ABM27_RS26620

13. L-Histidinal:NAD+ oxidoreductase, EC 1.1.1.23
   H2O + NAD + L-Histidinal -> NADH + 2 H+ + L-Histidine  (cytosol)
   Genes: ABM27_RS26620

14. L-histidine ammonia-lyase (urocanate-forming), EC 4.3.1.3
   L-Histidine -> NH3 + Urocanate  (cytosol)
   Genes: ABM27_RS32105 and ABM27_RS03525

15. 4,5-Dihydro-4-oxo-5-imidazolepropanoate hydro-lyase, EC 4.2.1.49
   H+ + 4-Imidazolone-5-propanoate <-> H2O + Urocanate  (cytosol)
   Genes: ABM27_RS32095 and ABM27_RS22160

16. 4-imidazolone-5-propanoate amidohydrolase, EC 3.5.2.7
   H2O + H+ + 4-Imidazolone-5-propanoate -> N-Formimino-L-glutamate  (cytosol)
   Genes: ABM27_RS22175

17. Imidazole acetaldehyde:NAD+ oxidoreductase, EC 1.2.1.3
   H2O + NAD + Imidazole acetaldehyde -> NADH + 2 H+ + 4-Imidazoleacetate  (cytosol)
   Genes: ABM27_RS15010 and ABM27_RS33475 and ABM27_RS15005

Genes: ABM27_RS26625, ABM27_RS19360, ABM27_RS32105, ABM27_RS03525, ABM27_RS22170, ABM27_RS29490, ABM27_RS13850, ABM27_RS08625, ABM27_RS26620, ABM27_RS05345, ABM27_RS22165, ABM27_RS26665, ABM27_RS29485, ABM27_RS26645, ABM27_RS22175, ABM27_RS26655, ABM27_RS26640, ABM27_RS15010, ABM27_RS33475, ABM27_RS15005, ABM27_RS32100, ABM27_RS32095, ABM27_RS22160, ABM27_RS26630

Subsystem: Histidine metabolism